Nucleotide interconversion in Streptococcus pneumoniae MNZ37
Subsystem of AGORA2 Streptococcus pneumoniae MNZ37, a genome-scale metabolic model of Streptococcus pneumoniae MNZ37, version 2.01. It holds 53 reactions and 24 genes.

reaction | equation | compartment | EC | gene rule | PMID
Adenylate Kinase | AMP + ATP <=> 2 ADP | cytosol | 2.7.4.3 | 1315309.3.1078_17.peg | -
adenylate kinase (Inorganic triphosphate) | AMP + triphosphate(5-) <=> ADP + Diphosphate | cytosol | 2.7.4.3 | SP5UMMC_RS0105475 | -
Adentylate Kinase (GTP) | AMP + GTP <=> ADP + GDP | cytosol | 2.7.4.10, 2.7.4.4 | 1315309.3.1078_17.peg | -
Adenylate Cyclase | ATP => 3,5-cyclic AMP(1-) + Diphosphate | cytosol | 4.6.1.1 | SP5UMMC_RS0103295 or SP5UMMC_RS0103295 | -
ADPribose Diphosphatase | ADPribose + H2O => AMP + 2 H+ + alpha-D-Ribose 5-phosphate | cytosol | 3.6.1.13 | SP5UMMC_RS0110105 | -
3, 5-Bisphosphate Nucleotidase | H2O + adenosine 3,5-bismonophosphate(4-) => AMP + phosphate | cytosol | 3.1.3.7, 3.1.3.97 | - | -
ATPcytidine 5-Phosphotransferase | ATP + Cytidine => ADP + CMP + H+ | cytosol | 2.7.1.213, 2.7.1.48 | SP5UMMC_RS0102240 | -
cytidine kinase (GTP) | Cytidine + GTP => CMP + GDP + H+ | cytosol | 2.7.1.213, 2.7.1.48 | SP5UMMC_RS0102240 | -
Cytidylate Kinase (CMP) | ATP + CMP <=> ADP + CDP | cytosol | 2.7.4.14, 2.7.4.25 | SP5UMMC_RS0102915 | -
adenylate kinase (CTP) | AMP + CTP <=> ADP + CDP | cytosol | - | 1315309.3.1078_17.peg | -
Nucleoside-Diphosphate Kinase (ATP:CDP) | ATP + CDP <=> ADP + CTP | cytosol | 2.7.4.6 | SP5UMMC_RS0100535 | -
ribonucleoside-triphosphate reductase (CTP) | CTP + Reduced thioredoxin => dCTP + H2O + Oxidized thioredoxin | cytosol | 1.17.4.2 | SP5UMMC_RS0105610 | -
adenylate kinase (dCTP) | AMP + dCTP <=> ADP + dCDP | cytosol | - | 1315309.3.1078_17.peg | -
Cytidylate Kinase (dCMP) | ATP + dCMP <=> ADP + dCDP | cytosol | 2.7.4.13, 2.7.4.14, 2.7.4.25 | SP5UMMC_RS0102915 | -
Nucleoside-Diphosphate Kinase (ATP:dCDP) | ATP + dCDP <=> ADP + dCTP | cytosol | 2.7.4.6 | SP5UMMC_RS0100535 | -
Ribonucleoside-Diphosphate Reductase (CDP) | CDP + Reduced thioredoxin => dCDP + H2O + Oxidized thioredoxin | cytosol | 1.17.4.1 | SP5UMMC_RS0105755 and SP5UMMC_RS0107630 and SP5UMMC_RS0107635 | -
Deoxyguanylate Kinase (dGMP:ATP) | ATP + dGMP <=> ADP + dGDP | cytosol | 2.7.4.12, 2.7.4.13, 2.7.4.8 | SP5UMMC_RS0100880 | -
adenylate kinase (dGTP) | AMP + dGTP <=> ADP + dGDP | cytosol | - | 1315309.3.1078_17.peg | -
Nucleoside-Diphosphate Kinase (ATP:dGDP) | ATP + dGDP <=> ADP + dGTP | cytosol | 2.7.4.6 | SP5UMMC_RS0100535 | -
Deoxyuridine Kinase (ATP:Deoxyuridine) | ATP + Deoxyuridine => ADP + dUMP + H+ | cytosol | 2.7.1.145, 2.7.1.21 | SP5UMMC_RS0109210 | -
Thymidylate Synthase | dUMP + 5,10-Methylenetetrahydrofolate => 7,8-Dihydrofolate + dTMP | cytosol | 2.1.1.45 | 1315309.3.1516_20.peg | -
DTMP Kinase | ATP + dTMP => ADP + dTDP | cytosol | 2.7.4.12, 2.7.4.13, 2.7.4.9 | SP5UMMC_RS0102470 | -
adenylate kinase (dTTP) | AMP + dTTP <=> ADP + dTDP | cytosol | - | 1315309.3.1078_17.peg | -
Nucleoside-Diphosphate Kinase (ATP:dTDP) | ATP + dTDP <=> ADP + dTTP | cytosol | 2.7.4.6 | SP5UMMC_RS0100535 | -
Deoxyuridine Phosphorylase | Deoxyuridine + phosphate <=> 2-Deoxy-D-ribose 1-phosphate + uracil | cytosol | 2.4.2.1, 2.4.2.2, 2.4.2.3, 2.4.2.4 | (SP5UMMC_RS0108325 or SP5UMMC_RS0108345) or SP5UMMC_RS0108375 | -
Nucleoside-Diphosphate Kinase (ATP:GDP) | ATP + GDP <=> ADP + GTP | cytosol | 2.7.4.6 | SP5UMMC_RS0100535 | -
Nucleoside-Diphosphate Kinase (ATP:UDP) | ATP + UDP <=> ADP + UTP | cytosol | 2.7.4.6 | 1315309.3.107_16.peg | -
CTP Synthase (NH3) | ATP + Ammonium + UTP => ADP + CTP + 2 H+ + phosphate | cytosol | 6.3.4.2 | SP5UMMC_RS0102600 | -
UTPcytidine 5-phosphotransferase | Cytidine + UTP => CMP + H+ + UDP | cytosol | 2.7.1.48 | SP5UMMC_RS0102240 | -
ribonucleoside-triphosphate reductase (UTP) | Reduced thioredoxin + UTP => dUTP + H2O + Oxidized thioredoxin | cytosol | 1.17.4.2 | SP5UMMC_RS0105610 | -
adenylate kinase (dUTP) | AMP + dUTP <=> ADP + dUDP | cytosol | - | 1315309.3.1078_17.peg | -
Nucleoside-Diphosphate Kinase (ATP:dUDP) | ATP + dUDP <=> ADP + dUTP | cytosol | 2.7.4.6 | SP5UMMC_RS0100535 | -
Uridine triphosphate:AMP phosphotransferase | AMP + UTP <=> ADP + UDP | cytosol | 2.7.4.10 | 1315309.3.1078_17.peg | -
Purine-Nucleoside Phosphorylase (Adenosine) | Adenosine + phosphate <=> Adenine + alpha-D-Ribose 1-phosphate | cytosol | 2.4.2.1 | SP5UMMC_RS0108325 or SP5UMMC_RS0108345 | -
Purine-Nucleoside Phosphorylase (Xanthosine) | phosphate + xanthosine <=> alpha-D-Ribose 1-phosphate + Xanthine | cytosol | 2.4.2.-, 2.4.2.1 | SP5UMMC_RS0108345 or SP5UMMC_RS0108325 | -
Ribonucleoside-Diphosphate Reductase (ADP) | ADP + Reduced thioredoxin => dADP + H2O + Oxidized thioredoxin | cytosol | 1.17.4.1 | SP5UMMC_RS0105755 and SP5UMMC_RS0107630 and SP5UMMC_RS0107635 | -
adenylate kinase (dATP) | AMP + dATP <=> ADP + dADP | cytosol | - | 1315309.3.1078_17.peg | -
guanylate kinase (GMPdATP) | dATP + GMP <=> dADP + GDP | cytosol | 2.7.4.8 | SP5UMMC_RS0100880 | -
Nucleoside-Diphosphate Kinase (ATP:dADP) | ATP + dADP <=> ADP + dATP | cytosol | 2.7.4.6 | SP5UMMC_RS0100535 | -
ATP:AMP Phosphotransferase Ec:2.7.4.11 | ATP + dAMP(2-) <=> ADP + dADP | cytosol | 2.7.4.11 | SP5UMMC_RS0105475 | -
Ribonucleoside-Diphosphate Reductase (GDP) | GDP + Reduced thioredoxin => dGDP + H2O + Oxidized thioredoxin | cytosol | 1.17.4.1 | SP5UMMC_RS0107635 and SP5UMMC_RS0107630 and SP5UMMC_RS0105755 | -
Ribonucleoside-Diphosphate Reductase (UDP) | Reduced thioredoxin + UDP => dUDP + H2O + Oxidized thioredoxin | cytosol | 1.17.4.1 | SP5UMMC_RS0107635 and SP5UMMC_RS0107630 and SP5UMMC_RS0105755 | -
ribonucleoside-triphosphate reductase (ATP) | ATP + Reduced thioredoxin => dATP + H2O + Oxidized thioredoxin | cytosol | 1.17.4.2 | SP5UMMC_RS0105610 | -
ribonucleoside-triphosphate reductase (GTP) | GTP + Reduced thioredoxin => dGTP + H2O + Oxidized thioredoxin | cytosol | 1.17.4.2 | SP5UMMC_RS0105610 | -
Thymidine Kinase (ATP:Thymidine) | ATP + Thymidine => ADP + dTMP + H+ | cytosol | 2.7.1.145, 2.7.1.21 | SP5UMMC_RS0109210 | -
UMP Kinase | ATP + UMP <=> ADP + UDP | cytosol | 2.7.4.14, 2.7.4.22, 2.7.4.4 | - | -
Adenylosuccinate Synthase | L-aspartate + GTP + IMP => N6-(1,2-Dicarboxyethyl)-AMP + GDP + 2 H+ + phosphate | cytosol | 6.3.4.4 | 1315309.3.639.peg | -
ITPcytidine 5-phosphotransferase | Cytidine + ITP(3-) => CMP + H+ + IDP(3-) | cytosol | 2.7.4.14 | SP5UMMC_RS0102915 | -
Nucleoside-Diphosphate Kinase (ATP:IDP) | ATP + IDP(3-) <=> ADP + ITP(3-) | cytosol | 2.7.4.6 | SP5UMMC_RS0100535 | -
Guanylate Kinase (GMP:ATP) | ATP + GMP <=> ADP + GDP | cytosol | 2.7.4.8 | SP5UMMC_RS0100880 | -
GMP Reductase | GMP + 2 H+ + NADPH => IMP + NADP+ + Ammonium | cytosol | 1.7.1.7 | 1315309.3.31.peg | -
IMP Dehydrogenase | H2O + IMP + NAD+ => H+ + NADH + Xanthosine 5-phosphate | cytosol | 1.1.1.205 | 1315309.3.1390_19.peg | -
GMP Synthase | ATP + L-glutamine + H2O + Xanthosine 5-phosphate => AMP + L-glutamate + GMP + 2 H+ + Diphosphate | cytosol | 6.3.5.2 | 1315309.3.321_17.peg | -